L-valine degradation I in an organism or community that the file does not name
Subsystem of BPE_RA7 (Devlin-Moyer/macaw), a genome-scale metabolic model of an organism or community that the file does not name. It holds 4 reactions and 7 genes.

- 2-oxoglutarate + L-valine <-> 3-methyl-2-oxobutanoate + L-glutamate in the system. L-valine:2-oxoglutarate aminotransferase;valine transaminase;branched chain amino acid transaminase (EC 2.6.1.42), encoded by BP0103 or BP0769 or BP3398 or BP3571.
- (S)-3-hydroxy-isobutanoyl-CoA <-> methylacrylyl-CoA + H2O in the system. enoyl-CoA hydratase;3-hydroxy-isobutyryl-CoA hydro-lyase (EC 4.2.1.17), encoded by BP1446.
- (S)-3-hydroxy-isobutanoate + NAD+ -> (S)-methylmalonate-semialdehyde + NADH + H+ in the system. 3-hydroxyisobutyrate dehydrogenase (EC 1.1.1.31), encoded by BP1447.
- (S)-methylmalonate-semialdehyde + CoA + NAD+ + H2O -> hydrogencarbonate + NADH + propanoyl-CoA + H+ in the system. methylmalonate-semialdehyde dehydrogenase (EC 1.2.1.27), encoded by BP2417.